One subsystem of AGORA2 Bacillus cereus BAG6X1 2, a genome-scale metabolic model of Bacillus cereus BAG6X1 2, version 2.01: 19 reactions and 35 genes.

reaction | equation | compartment | EC | gene rule | PMID
4-imidazolone-5-propanoate:oxygen oxidoreductase | Hydrogen peroxide + Hydantoin-5-propionate <=> 4-Imidazolone-5-propanoate + H2O + O2 | cytosol | - | WP_002121349.1 | -
Imidazolonepropionase | 4-Imidazolone-5-propanoate + H2O => N-Formimidoyl-L-glutamate + H+ | cytosol | 3.5.2.7 | (IEQ_RS15335 or WP_002121461.1) or (WP_002115346.1 or IEQ_RS00435) | -
formimidoylglutamase | N-Formimidoyl-L-glutamate + H2O + H+ => Formamide + L-glutamate | cytosol | 3.5.3.8 | IEQ_RS15330 or IEQ_RS01180 | -
Histidinol-phosphate aminotransferase (EC 2.6.1.9) | 2-Oxoglutarate + L-Histidinol phosphate <=> L-glutamate + 3-(Imidazol-4-yl)-2-oxopropyl phosphate | cytosol | 2.6.1.9 | 1053195.3.1319_9.peg or 1053195.3.2544_9.peg | -
ATP phosphoribosyltransferase | ATP + 5-Phospho-alpha-D-ribose 1-diphosphate => Diphosphate + 1-(5-Phosphoribosyl)-ATP | cytosol | 2.4.2.17 | 1053195.3.1207_2.peg or 1053195.3.1208_1.peg | -
phosphoribosyl-ATP pyrophosphatase | H2O + 1-(5-Phosphoribosyl)-ATP => H+ + Diphosphate + 1-(5-Phosphoribosyl)-AMP | cytosol | 3.6.1.31 | 1053195.3.1215_4.peg | -
phosphoribosyl-AMP cyclohydrolase | H2O + 1-(5-Phosphoribosyl)-AMP => 1-(5-Phosphoribosyl)-5-[(5-phosphoribosylamino)methylideneamino]imidazole-4-carboxamide | cytosol | 3.5.4.19 | 1053195.3.1214_5.peg | -
1-(5-phosphoribosyl)-5-[(5-phosphoribosylamino)methylideneamino)imidazole-4-carboxamide isomerase | 1-(5-Phosphoribosyl)-5-[(5-phosphoribosylamino)methylideneamino]imidazole-4-carboxamide <=> 5-[(5-phospho-1-deoxyribulos-1-ylamino)methylideneamino]-1-(5-phosphoribosyl)imidazole-4-carboxamide | cytosol | 5.3.1.16 | 1053195.3.1212_6.peg | -
Imidazole-glycerol-3-phosphate synthase | L-glutamine + 5-[(5-phospho-1-deoxyribulos-1-ylamino)methylideneamino]-1-(5-phosphoribosyl)imidazole-4-carboxamide => 5-Amino-1-(5-Phospho-D-ribosyl)imidazole-4-carboxamide + D-erythro-1-(Imidazol-4-yl)glycerol 3-phosphate + L-glutamate + H+ | cytosol | 2.4.2.- | 1053195.3.1211_7.peg | -
imidazoleglycerol-phosphate dehydratase | D-erythro-1-(Imidazol-4-yl)glycerol 3-phosphate => H2O + 3-(Imidazol-4-yl)-2-oxopropyl phosphate | cytosol | 4.2.1.19 | 1053195.3.1210_8.peg | -
histidinol-phosphatase | H2O + L-Histidinol phosphate => L-Histidinol + phosphate | cytosol | 3.1.3.15 | 1053195.3.1216_11.peg or 1053195.3.1919_14.peg | -
histidinol dehydrogenase | H2O + L-Histidinol + 2 NAD+ => 3 H+ + L-histidine + 2 NADH | cytosol | 1.1.1.23 | 1053195.3.1209_15.peg | -
Histidase | L-histidine => Ammonium + Urocanate | cytosol | 4.3.1.3 | IEQ_RS15345 or WP_002121465.1 | -
Urocanase | H2O + Urocanate => 4-Imidazolone-5-propanoate | cytosol | 4.2.1.49 | WP_000416940.1 or IEQ_RS15340 | -
L-histidinol:NAD+ oxidoreductase | L-Histidinol + NAD+ <=> H+ + L-Histidinal + NADH | cytosol | - | (IEQ_RS06130 or WP_002117468.1 or WP_002117260.1) or (WP_002117260.1 or WP_002117468.1 or IEQ_RS06130) | -
L-histidinal:NAD+ oxidoreductase | H2O + L-Histidinal + NAD+ => 2 H+ + L-histidine + NADH | cytosol | - | (WP_002117260.1 or WP_002117468.1 or IEQ_RS06130) or (WP_002117468.1 or WP_002117260.1 or IEQ_RS06130) | -
Imidazole Acetaldeyde Dehydrogenase | H2O + imidazole-4-acetaldehyde + NAD+ => 2 H+ + imidazol-4-ylacetate + NADH | cytosol | 1.2.1.3 | WP_002117248.1 or IEQ_RS05490 or IEQ_RS14955 or WP_002116595.1 or IEQ_RS14630 or WP_002119061.1 | -
iad[c] amidohydrolase | H2O + Indole-3-acetamide => indole-3-acetate + Ammonium | cytosol | 3.5.1.4 | IEQ_RS17185 | -
N-Formyl-L-aspartate amidohydrolase | H2O + N-Formyl-L-aspartate <=> L-aspartate + Formate | cytosol | - | IEQ_RS09705 or IEQ_RS21540 | -

Genes: WP_002121349.1, 1053195.3.1207_2.peg, 1053195.3.1208_1.peg, IEQ_RS15330, IEQ_RS01180, IEQ_RS15345, WP_002121465.1, 1053195.3.1209_15.peg, IEQ_RS06130, WP_002117468.1, WP_002117260.1, 1053195.3.1216_11.peg, 1053195.3.1919_14.peg, 1053195.3.1319_9.peg, 1053195.3.2544_9.peg, 1053195.3.1211_7.peg, 1053195.3.1210_8.peg, WP_002117248.1, IEQ_RS05490, IEQ_RS14955, WP_002116595.1, IEQ_RS14630, WP_002119061.1, IEQ_RS17185, IEQ_RS15335, WP_002121461.1, WP_002115346.1, IEQ_RS00435, IEQ_RS09705, IEQ_RS21540, 1053195.3.1214_5.peg, 1053195.3.1215_4.peg, 1053195.3.1212_6.peg, WP_000416940.1, IEQ_RS15340

Subsystem: Histidine metabolism